A KEGG organism pathway
Organism: Methyloversatilis sp. RAC08 (Prokaryotes > Bacteria > Betaproteobacteria > Methyloversatilis)
Derived from the reference map by orthology, which does not show that the pathway is active here.

[Reaction sequence 1]
Step 1: Pyruvate => (S)-2-Acetolactate. (S)-2-Acetolactate + CO2 <=> 2 Pyruvate (R00226, EC 2.2.1.6). Catalysed by acetolactate synthase I/II/III large subunit: ilvB (BSY238_2580); acetolactate synthase I/III small subunit: ilvN (BSY238_2581).
Step 2: (S)-2-Acetolactate <=> 3-Hydroxy-3-methyl-2-oxobutanoic acid (R05071, EC 1.1.1.86). Catalysed by ketol-acid reductoisomerase: ilvC (BSY238_2582).
Step 3: 3-Hydroxy-3-methyl-2-oxobutanoic acid => (R)-2,3-Dihydroxy-3-methylbutanoate. (R)-2,3-Dihydroxy-3-methylbutanoate + NADP+ <=> 3-Hydroxy-3-methyl-2-oxobutanoic acid + NADPH + H+ (R04440, EC 1.1.1.86). Catalysed by ketol-acid reductoisomerase: ilvC.
Alternative to steps 2-3: (S)-2-Acetolactate => (R)-2,3-Dihydroxy-3-methylbutanoate. (R)-2,3-Dihydroxy-3-methylbutanoate + NADP+ <=> (S)-2-Acetolactate + NADPH + H+ (R04439, EC 1.1.1.86). Catalysed by ketol-acid reductoisomerase: ilvC.
Step 4: (R)-2,3-Dihydroxy-3-methylbutanoate => 3-Methyl-2-oxobutanoic acid. (R)-2,3-Dihydroxy-3-methylbutanoate <=> 3-Methyl-2-oxobutanoic acid + H2O (R04441, EC 4.2.1.9). Catalysed by dihydroxy-acid dehydratase: ilvD (BSY238_2089).
Step 5: 3-Methyl-2-oxobutanoic acid <=> L-Valine. L-Valine + 2-Oxoglutarate <=> 3-Methyl-2-oxobutanoic acid + L-Glutamate (R01214, EC 2.6.1.42). Catalysed by branched-chain amino acid aminotransferase: ilvE (BSY238_924).
Step 6: New starting compound: 2-Oxobutanoate => (S)-2-Aceto-2-hydroxybutanoate. Pyruvate + 2-Oxobutanoate <=> (S)-2-Aceto-2-hydroxybutanoate + CO2 (R08648, EC 2.2.1.6). Catalysed by acetolactate synthase I/II/III large subunit: ilvB; acetolactate synthase I/III small subunit: ilvN.
Step 7: (S)-2-Aceto-2-hydroxybutanoate <=> (R)-3-Hydroxy-3-methyl-2-oxopentanoate (R05069, EC 1.1.1.86). Catalysed by ketol-acid reductoisomerase: ilvC.
Step 8: (R)-3-Hydroxy-3-methyl-2-oxopentanoate => (R)-2,3-Dihydroxy-3-methylpentanoate. (R)-2,3-Dihydroxy-3-methylpentanoate + NADP+ <=> (R)-3-Hydroxy-3-methyl-2-oxopentanoate + NADPH + H+ (R05068, EC 1.1.1.86). Catalysed by ketol-acid reductoisomerase: ilvC.
Step 9: (R)-2,3-Dihydroxy-3-methylpentanoate => (S)-3-Methyl-2-oxopentanoic acid. (R)-2,3-Dihydroxy-3-methylpentanoate <=> (S)-3-Methyl-2-oxopentanoic acid + H2O (R05070, EC 4.2.1.9). Catalysed by dihydroxy-acid dehydratase: ilvD.
Step 10: (S)-3-Methyl-2-oxopentanoic acid <=> L-Isoleucine. L-Isoleucine + 2-Oxoglutarate <=> (S)-3-Methyl-2-oxopentanoic acid + L-Glutamate (R02199, EC 2.6.1.42). Catalysed by branched-chain amino acid aminotransferase: ilvE.

[Reaction sequence 2]
Step 1: Oxaloacetate + Acetyl-CoA => Citrate. Citrate + CoA <=> Acetyl-CoA + H2O + Oxaloacetate (R00351, EC 2.3.3.1). Catalysed by citrate synthase: gltA (BSY238_304).
Step 2: Citrate => Isocitrate. Citrate <=> cis-Aconitate + H2O (R01325, EC 4.2.1.3). Catalysed by aconitate hydratase 2 / 2-methylisocitrate dehydratase: acnB (BSY238_679). Then: Isocitrate <=> cis-Aconitate + H2O (R01900, EC 4.2.1.3). Catalysed by aconitate hydratase 2 / 2-methylisocitrate dehydratase: acnB. Alternatively: Citrate <=> Isocitrate (R01324, EC 4.2.1.3). Catalysed by aconitate hydratase 2 / 2-methylisocitrate dehydratase: acnB.
Step 3: Isocitrate => 2-Oxoglutarate. Isocitrate + NADP+ <=> Oxalosuccinate + NADPH + H+ (R01899, EC 1.1.1.42). Catalysed by isocitrate dehydrogenase: icd (BSY238_511). Then: Oxalosuccinate <=> 2-Oxoglutarate + CO2 (R00268, EC 1.1.1.42). Catalysed by isocitrate dehydrogenase: icd. Alternatively: Isocitrate + NADP+ <=> 2-Oxoglutarate + CO2 + NADPH + H+ (R00267, EC 1.1.1.42). Catalysed by isocitrate dehydrogenase: icd. Alternatively: Isocitrate + NAD+ <=> 2-Oxoglutarate + CO2 + NADH + H+ (R00709, EC 1.1.1.41). Catalysed by isocitrate dehydrogenase (NAD+): BSY238_2941.

[Reaction sequence 3]
Step 1: L-Glutamate => N-Acetyl-L-glutamate. Acetyl-CoA + L-Glutamate <=> CoA + N-Acetyl-L-glutamate (R00259, EC 2.3.1.1). Catalysed by glutamate N-acetyltransferase / amino-acid N-acetyltransferase: argJ (BSY238_2653); amino-acid N-acetyltransferase: argA (BSY238_1253).
Step 2: N-Acetyl-L-glutamate => N-Acetyl-L-glutamate 5-phosphate. ATP + N-Acetyl-L-glutamate <=> ADP + N-Acetyl-L-glutamate 5-phosphate (R02649, EC 2.7.2.8). Catalysed by acetylglutamate kinase: argB (BSY238_1458).
Step 3: N-Acetyl-L-glutamate 5-phosphate => N-Acetyl-L-glutamate 5-semialdehyde. N-Acetyl-L-glutamate 5-semialdehyde + Orthophosphate + NADP+ <=> N-Acetyl-L-glutamate 5-phosphate + NADPH + H+ (R03443, EC 1.2.1.38). Catalysed by N-acetyl-gamma-glutamyl-phosphate reductase: argC (BSY238_1435).
Step 4: N-Acetyl-L-glutamate 5-semialdehyde => N-Acetylornithine. N-Acetylornithine + 2-Oxoglutarate <=> N-Acetyl-L-glutamate 5-semialdehyde + L-Glutamate (R02283, EC 2.6.1.11). Catalysed by acetylornithine/N-succinyldiaminopimelate aminotransferase: argD (BSY238_2961).
Step 5: N-Acetylornithine => L-Ornithine. N-Acetylornithine + L-Glutamate <=> L-Ornithine + N-Acetyl-L-glutamate (R02282, EC 2.3.1.35). Catalysed by glutamate N-acetyltransferase / amino-acid N-acetyltransferase: argJ.

[Reaction sequence 4]
Step 1: 3-Methyl-2-oxobutanoic acid + Acetyl-CoA => alpha-Isopropylmalate. alpha-Isopropylmalate + CoA <=> Acetyl-CoA + 3-Methyl-2-oxobutanoic acid + H2O (R01213, EC 2.3.3.13). Catalysed by 2-isopropylmalate synthase: leuA (BSY238_2584).
Step 2: alpha-Isopropylmalate => (2R,3S)-3-Isopropylmalate. alpha-Isopropylmalate <=> 2-Isopropylmaleate + H2O (R03968, EC 4.2.1.33). Catalysed by 3-isopropylmalate/(R)-2-methylmalate dehydratase large subunit: leuC (BSY238_737); 3-isopropylmalate/(R)-2-methylmalate dehydratase small subunit: leuD (BSY238_735). Then: (2R,3S)-3-Isopropylmalate <=> 2-Isopropylmaleate + H2O (R04001, EC 4.2.1.33). Catalysed by 3-isopropylmalate/(R)-2-methylmalate dehydratase large subunit: leuC; 3-isopropylmalate/(R)-2-methylmalate dehydratase small subunit: leuD.
Step 3: (2R,3S)-3-Isopropylmalate => 4-Methyl-2-oxopentanoate. (2R,3S)-3-Isopropylmalate + NAD+ <=> (2S)-2-Isopropyl-3-oxosuccinate + NADH + H+ (R04426, EC 1.1.1.85). Catalysed by 3-isopropylmalate dehydrogenase: leuB (BSY238_734). Then: 4-Methyl-2-oxopentanoate + CO2 <=> (2S)-2-Isopropyl-3-oxosuccinate (R01652). Non-enzymatic.

[Reaction sequence 5 (genes listed for only part of it)]
Step 1: Pyruvate => (R)-2-Methylmalate. Reaction R07399. No gene is listed for this step.
Step 2: (R)-2-Methylmalate => 2-Methylmaleate. (R)-2-Methylmalate <=> 2-Methylmaleate + H2O (R03896, EC 4.2.1.35). Catalysed by 3-isopropylmalate/(R)-2-methylmalate dehydratase large subunit: leuC; 3-isopropylmalate/(R)-2-methylmalate dehydratase small subunit: leuD.
Step 3: 2-Methylmaleate => D-erythro-3-Methylmalate. 2-Methylmaleate + H2O <=> D-erythro-3-Methylmalate (R03898, EC 4.2.1.35). Catalysed by 3-isopropylmalate/(R)-2-methylmalate dehydratase large subunit: leuC; 3-isopropylmalate/(R)-2-methylmalate dehydratase small subunit: leuD.
Step 4: D-erythro-3-Methylmalate => 2-Oxobutanoate. 2-Oxobutanoate + CO2 + NADH + H+ <=> D-erythro-3-Methylmalate + NAD+ (R00994, EC 1.1.1.85). Catalysed by 3-isopropylmalate dehydrogenase: leuB.

[Further reactions]
L-Aspartate => 4-Phospho-L-aspartate. ATP + L-Aspartate <=> ADP + 4-Phospho-L-aspartate (R00480, EC 2.7.2.4). Catalysed by aspartate kinase: BSY238_435.
4-Phospho-L-aspartate => L-Aspartate 4-semialdehyde. L-Aspartate 4-semialdehyde + Orthophosphate + NADP+ <=> 4-Phospho-L-aspartate + NADPH + H+ (R02291, EC 1.2.1.11). Catalysed by aspartate-semialdehyde dehydrogenase: asd (BSY238_733).
2-Oxoglutarate <=> L-Glutamate. L-Alanine + 2-Oxoglutarate <=> Pyruvate + L-Glutamate (R00258, EC 2.6.1.2). Catalysed by alanine-synthesizing transaminase: BSY238_17.
2-Oxoglutarate => Succinyl-CoA. 2-Oxoglutarate + CoA + NAD+ <=> Succinyl-CoA + CO2 + NADH + H+ (R08549, EC 1.2.1.105). Catalysed by 2-oxoglutarate dehydrogenase E1 component: sucA (BSY238_303); dihydrolipoyl dehydrogenase: BSY238_2342, lpdA (BSY238_2496), lpdA (BSY238_301); 2-oxoglutarate dehydrogenase E2 component (dihydrolipoamide succinyltransferase): sucB (BSY238_302).
2-Oxoadipate => Glutaryl-CoA. 2-Oxoadipate + CoA + NAD+ <=> Glutaryl-CoA + CO2 + NADH + H+ (R01933, EC 1.2.1.-). Catalysed by dihydrolipoyl dehydrogenase: BSY238_2342, lpdA; 2-oxoglutarate dehydrogenase E2 component (dihydrolipoamide succinyltransferase): sucB.
Pyruvate => Acetyl-CoA. Pyruvate + CoA + NAD+ <=> Acetyl-CoA + CO2 + NADH + H+ (R00209, EC 1.2.1.104). Catalysed by pyruvate dehydrogenase E1 component: aceE (BSY238_2498); dihydrolipoyl dehydrogenase: BSY238_2342, lpdA; pyruvate dehydrogenase E2 component (dihydrolipoyllysine-residue acetyltransferase): BSY238_1331, aceF (BSY238_2497).
3-Methyl-2-oxobutanoic acid => 2-Methylpropanoyl-CoA. 3-Methyl-2-oxobutanoic acid + CoA + NAD+ <=> 2-Methylpropanoyl-CoA + CO2 + NADH + H+ (R01210, EC 1.2.1.25). Catalysed by dihydrolipoyl dehydrogenase: BSY238_2342, lpdA.
2-Oxobutanoate <=> (S)-2-Aminobutanoate. (S)-2-Aminobutanoate + 2-Oxoglutarate <=> 2-Oxobutanoate + L-Glutamate (R10991, EC 2.6.1.42). Catalysed by branched-chain amino acid aminotransferase: ilvE.
(S)-3-Methyl-2-oxopentanoic acid => (S)-2-Methylbutanoyl-CoA. (S)-3-Methyl-2-oxopentanoic acid + CoA + NAD+ <=> (S)-2-Methylbutanoyl-CoA + CO2 + NADH + H+ (R03171, EC 1.2.1.25). Catalysed by dihydrolipoyl dehydrogenase: BSY238_2342, lpdA.
alpha-Isopropylmalate => (2R,3S)-3-Isopropylmalate. (2R,3S)-3-Isopropylmalate <=> alpha-Isopropylmalate (R10170, EC 4.2.1.33). Catalysed by 3-isopropylmalate/(R)-2-methylmalate dehydratase large subunit: leuC; 3-isopropylmalate/(R)-2-methylmalate dehydratase small subunit: leuD.
(2R,3S)-3-Isopropylmalate => 4-Methyl-2-oxopentanoate. (2R,3S)-3-Isopropylmalate + NAD+ <=> 4-Methyl-2-oxopentanoate + CO2 + NADH + H+ (R10052, EC 1.1.1.85). Catalysed by 3-isopropylmalate dehydrogenase: leuB.
4-Methyl-2-oxopentanoate <=> L-Leucine. L-Leucine + 2-Oxoglutarate <=> 4-Methyl-2-oxopentanoate + L-Glutamate (R01090, EC 2.6.1.42). Catalysed by branched-chain amino acid aminotransferase: ilvE.
4-Methyl-2-oxopentanoate => 3-Methylbutanoyl-CoA. 4-Methyl-2-oxopentanoate + CoA + NAD+ <=> 3-Methylbutanoyl-CoA + CO2 + NADH + H+ (R01651, EC 1.2.1.25). Catalysed by dihydrolipoyl dehydrogenase: BSY238_2342, lpdA.
L-Alanine <=> Pyruvate. L-Alanine + Glyoxylate <=> Pyruvate + Glycine (R00369, EC 2.6.1.44). Catalysed by alanine-glyoxylate transaminase / serine-glyoxylate transaminase / serine-pyruvate transaminase: BSY238_258.
2-(2'-Methylthio)ethylmalic acid <=> 3-(2'-Methylthio)ethylmalic acid (R08620, EC 4.2.1.170). Catalysed by 3-isopropylmalate/(R)-2-methylmalate dehydratase large subunit: leuC.
Links 2-Oxo-5-methylthiopentanoic acid and Homomethionine. 2-Oxo-5-methylthiopentanoic acid + L-Amino acid <=> Homomethionine + 2-Oxo acid (R08622, EC 2.6.1.-). Catalysed by branched-chain amino acid aminotransferase: ilvE.
2-(3'-Methylthio)propylmalic acid <=> 3-(3'-Methylthio)propylmalic acid (R08624, EC 4.2.1.170). Catalysed by 3-isopropylmalate/(R)-2-methylmalate dehydratase large subunit: leuC.
Links 2-Oxo-6-methylthiohexanoic acid and Dihomomethionine. 2-Oxo-6-methylthiohexanoic acid + L-Amino acid <=> Dihomomethionine + 2-Oxo acid (R08626, EC 2.6.1.-). Catalysed by branched-chain amino acid aminotransferase: ilvE.
2-(4'-Methylthio)butylmalic acid <=> 3-(4'-Methylthio)butylmalic acid (R08628, EC 4.2.1.170). Catalysed by 3-isopropylmalate/(R)-2-methylmalate dehydratase large subunit: leuC.
2-(5'-Methylthio)pentylmalic acid <=> 3-(5'-Methylthio)pentylmalic acid (R08634, EC 4.2.1.170). Catalysed by 3-isopropylmalate/(R)-2-methylmalate dehydratase large subunit: leuC.
2-(6'-Methylthio)hexylmalic acid <=> 3-(6'-Methylthio)hexylmalic acid (R08641, EC 4.2.1.170). Catalysed by 3-isopropylmalate/(R)-2-methylmalate dehydratase large subunit: leuC.
2-(7'-Methylthio)heptylmalic acid <=> 3-(7'-Methylthio)heptylmalic acid (R08645, EC 4.2.1.170). Catalysed by 3-isopropylmalate/(R)-2-methylmalate dehydratase large subunit: leuC.

This pathway is 2-Oxocarboxylic acid metabolism - Methyloversatilis sp. RAC08.
KEGG pathway metr01210
Class: Pathway map

[Modules complete in this genome]
Valine/isoleucine biosynthesis, pyruvate => valine / 2-oxobutanoate => isoleucine (M00019)
Ornithine biosynthesis, glutamate => ornithine (M00028)
Citrate cycle, first carbon oxidation, oxaloacetate => 2-oxoglutarate (M00010)
Citrate cycle, second carbon oxidation, 2-oxoglutarate => oxaloacetate (M00011)
Leucine biosynthesis, 2-oxoisovalerate => 2-oxoisocaproate (M00432)
Pyruvate oxidation, pyruvate => acetyl-CoA (M00307)
